Anaplerotic Reactions in Segatella copri DSM 18205
Subsystem of Prevotella copri CB7 DSM 18205 (petemeng/metagenomics-best-practices), a genome-scale metabolic model of Segatella copri DSM 18205. It holds 4 reactions and 3 genes.
The model file names no subsystems; reactions are grouped by the subsystem or pathway that their identifiers have in BiGG, VMH, KEGG or MetaCyc, so a group may be only a fragment of its pathway.

reaction | equation | compartment | EC | gene rule | PMID
ME2: Malic Enzyme (NADP) | L-malate + NADP+ -> CO2 + NADPH + Pyruvate | cytosol | 1.1.1.40 | 537011.5.peg.186 or 537011.5.peg.4765 | -
PPA: Inorganic Diphosphatase | H2O + Diphosphate -> H+ + 2 phosphate | cytosol | 3.6.1.1 | - | -
PPA2: Inorganic Triphosphatase | H2O + triphosphate(5-) -> H+ + phosphate + Diphosphate | cytosol | 3.6.1.25 | - | -
PPCK: phosphoenolpyruvate carboxykinase | ATP + Oxaloacetate -> ADP + CO2 + Phosphoenolpyruvate | cytosol | 4.1.1.49 | ERR1022397.contigs.RAST.CDS.2538 | -

Genes: 537011.5.peg.186, 537011.5.peg.4765, ERR1022397.contigs.RAST.CDS.2538